GCA_900475675.1 (dienerlab/2026_strain_course): L-threonine degradation I
Organism: an organism or community that the file does not name
9 reactions and 6 genes.

1. L-serine ammonia-lyase, EC 4.3.1.19
   L-Serine -> Pyruvate + NH3  (cytosol)
   Genes: LS483403_1_1734 and LS483403_1_1735
   KEGG R00220, R00223; MetaNetX MNXR104339

2. ATP:acetate phosphotransferase, EC 2.7.2.1
   ATP + Acetate <-> ADP + Acetylphosphate  (cytosol)
   Genes: LS483403_1_93
   KEGG R00315; MetaNetX MNXR95269

3. L-threonine ammonia-lyase (2-oxobutanoate-forming), EC 4.3.1.19
   L-Threonine -> NH3 + 2-Oxobutyrate  (cytosol)
   Genes: LS483403_1_245
   KEGG R00996; MetaNetX MNXR104714

4. propanoyl-CoA:formate C-propanoyltransferase, EC 2.3.1.54
   CoA + 2-Oxobutyrate -> Formate + Propionyl-CoA  (cytosol)
   Genes: LS483403_1_1508
   KEGG R06987; MetaNetX MNXR102135

5. propanoyl-CoA:phosphate propanoyltransferase, EC 2.3.1.222
   Phosphate + Propionyl-CoA <-> CoA + Propionyl phosphate  (cytosol)
   Genes: LS483403_1_729
   KEGG R00921; MetaNetX MNXR102416

6. ATP:propanoate phosphotransferase, EC 2.7.2.15, 2.7.2.1
   ATP + Propionate <-> ADP + Propionyl phosphate  (cytosol)
   Genes: LS483403_1_93
   KEGG R01353; MetaNetX MNXR106946

7. ATP:butanoate 1-phosphotransferase, EC 2.7.2.7, 2.7.2.1, 2.7.2.15, 2.7.2.14
   ATP + Butyrate <-> ADP + Butanoylphosphate  (cytosol)
   KEGG R01688; MetaNetX MNXR107122

8. ATP:branched-chain-fatty-acid 1-phosphotransferase, EC 2.7.2.7, 2.7.2.1, 2.7.2.15, 2.7.2.14
   H+ + ATP + Isobutyrate <-> ADP + 2-Methylpropionyl phosphate  (cytosol)
   KEGG R04002; MetaNetX MNXR108581

9. 2-iminopropanoate deaminase, EC 3.5.99.10
   H2O + 2-iminiopropanoate -> Pyruvate + NH3  (cytosol)